AGORA2 Staphylococcus aureus M1286: Arginine and proline metabolism
Organism: Staphylococcus aureus M1286
24 reactions and 25 genes.

- 5-Deoxyadenosine + H2O → 5-deoxyribose + Adenine in the cytosol. 5-deoxyadenosine nuclosidase, no gene assigned.
- N(2)-acetyl-L-ornithine + 2-Oxoglutarate ⇌ 2-acetamido-5-oxopentanoate + L-glutamate in the cytosol. acetylornithine transaminase (EC 2.6.1.11), encoded by 1169273.3.130_7.peg.
- N(2)-acetyl-L-ornithine + L-glutamate ⇌ N-acetyl-L-glutamate(2-) + Ornithine in the cytosol. ornithine transacetylase (EC 2.3.1.35), encoded by 1169273.3.1912_17.peg.
- N-acetyl-L-glutamate(2-) + ATP → N-acetyl-L-gamma-glutamyl phosphate(3-) + ADP in the cytosol. acetylglutamate kinase (EC 2.7.2.8), encoded by 1169273.3.129_19_1.peg.
- 2-Oxoglutarate + Ornithine → L-Glutamate 5-semialdehyde + L-glutamate in the cytosol. ornithine transaminase (EC 2.6.1.13), encoded by WWK_RS04680.
- S-Adenosyl-L-methionine + H+ → S-Adenosylmethioninamine + CO2 in the cytosol. Adenosylmethionine Decarboxylase (EC 4.1.1.50), no gene assigned.
- Allophanate + H2O + 3 H+ → 2 CO2 + 2 Ammonium in the cytosol. allophanate hydrolase (EC 3.5.1.54), encoded by (WWK_RS11075 or WWK_RS15300) and (WWK_RS11080 or WWK_RS15295).
- 4-Guanidinobutanamide + H2O → 4-Guanidinobutanoate + Ammonium in the cytosol. amidase (EC 3.5.1.4), encoded by WWK_RS06300.
- H2O + 2-Phenylacetamide → Ammonium + phenylacetate in the cytosol. amidase (EC 3.5.1.4), encoded by WWK_RS06300.
- Acetamide + H2O → Acetate + Ammonium in the cytosol. amidase (EC 3.5.1.4), encoded by WWK_RS06300.
- Acrylamide + H2O → acrylate + Ammonium in the cytosol. amidase (EC 3.5.1.4), encoded by WWK_RS06300.
- L-arginine + H2O → L-citrulline + Ammonium in the cytosol. Arginine deiminase (EC 3.5.3.6), encoded by WWK_RS09290.
- L-arginine + H+ → agmatinium(2+) + CO2 in the cytosol. arginine decarboxylase (EC 4.1.1.19), encoded by WWK_RS06005.
- agmatinium(2+) + H2O → Putrescine + Urea in the cytosol. agmatinase (EC 3.5.3.11), no gene assigned.
- H2O + 2 H+ + Urea → CO2 + 2 Ammonium in the cytosol. urease (EC 3.5.1.5), encoded by (WWK_RS07575 and WWK_RS07580 and WWK_RS07570) or (WWK_RS07595 and WWK_RS07585 and WWK_RS07590 and WWK_RS07600).
- ATP + CO2 + Ammonium ⇌ ADP + Carbamoyl phosphate + 2 H+ in the cytosol. Carbamate kinase (EC 2.7.2.2), encoded by WWK_RS09275 or WWK_RS13120.
- 2-Oxoglutarate + erythro-4-hydroxy-L-glutamate(1-) → 4-hydroxy-2-oxoglutarate(2-) + L-glutamate in the cytosol. L-Erythro-4-Hydroxyglutamate:2-Oxoglutarate Aminotransferase (EC 2.6.1.1), encoded by WWK_RS17085.
- 5-Methylthioadenosine + H2O → 5-Methylthio-D-ribose + Adenine in the cytosol. methylthioadenosine nucleosidase (EC 3.2.2.16), encoded by WWK_RS15245 and WWK_RS15245.
- L-arginine + H+ + NADPH + O2 → H2O + NADP+ + N-(omega)-Hydroxyarginine in the cytosol. Nitric Oxide Synthase (Intermediate Forming) (EC 1.14.13.39), encoded by WWK_RS16980.
- NADPH + 2 N-(omega)-Hydroxyarginine + 2 O2 → 2 L-citrulline + 2 H2O + H+ + NADP+ + 2 Nitric oxide in the cytosol. N-(omega)-Hydroxyarginine,NADPH:oxygen oxidoreductase (nitric-oxide-forming) (EC 1.14.13.165), encoded by WWK_RS16980.
- NADP+ + L-proline ⇌ 1-Pyrroline-5-carboxylate + 2 H+ + NADPH in the cytosol. L-ProlineNADP+ 5-oxidoreductase (EC 1.5.1.2), encoded by WWK_RS14785.
- NAD+ + L-proline → 1-Pyrroline-5-carboxylate + 2 H+ + NADH in the cytosol. L-ProlineNAD+ 5-Oxidoreductase (EC 1.5.1.2, 1.5.99.8), encoded by WWK_RS14785.
- FAD + L-proline → 1-Pyrroline-5-carboxylate + FADH2 + H+ in the cytosol. Proline Dehydrogenase (EC 1.5.-.-, 1.5.99.8), encoded by WWK_RS16075.
- trans-4-hydroxy-L-proline + FAD ⇌ L-1-Pyrroline-3-hydroxy-5-carboxylate + FADH2 + H+ in the cytosol. Proline dehydrogenase (trans-4-Hydroxy-L-proline) (EC 1.5.99.8), encoded by WWK_RS16075.

Genes: 1169273.3.129_19_1.peg, 1169273.3.130_7.peg, WWK_RS11075, WWK_RS15300, WWK_RS11080, WWK_RS15295, WWK_RS06300, WWK_RS09290, WWK_RS06005, WWK_RS09275, WWK_RS13120, WWK_RS17085, WWK_RS15245, WWK_RS16980, WWK_RS04680, 1169273.3.1912_17.peg, WWK_RS14785, WWK_RS16075, WWK_RS07575, WWK_RS07580, WWK_RS07570, WWK_RS07595, WWK_RS07585, WWK_RS07590, WWK_RS07600